One subsystem of SRR9222101.asm1 (Gibbons-Lab/2021_microbiome_course_data), a genome-scale metabolic model of an organism or community that the file does not name: 22 reactions and 17 genes.
The model file names no subsystems; reactions are grouped by the subsystem or pathway that their identifiers have in BiGG, VMH, KEGG or MetaCyc, so a group may be only a fragment of its pathway.

1. 3-hydroxyisobutyryl-CoA hydrolase, EC 3.1.2.4
   (S)-3-Hydroxyisobutyryl-CoA + H2O => 3-Hydroxy-2-methylpropanoate + Coenzyme A + H+  (cytosol)

2. 3-hydroxyisobutyrate dehydrogenase, EC 1.1.1.35
   3-Hydroxy-2-methylpropanoate + Nicotinamide adenine dinucleotide => H+ + (S)-Methylmalonate semialdehyde + Nicotinamide adenine dinucleotide - reduced  (cytosol)
   Genes: k141_52_69

3. Acyl CoA dehydrogenase  isobutyryl CoA, EC 1.3.99.2
   2 Isobutyryl-CoA + O2 => 2 2-Methylprop-2-enoyl-CoA + 2 H2O  (cytosol)
   Genes: k141_9_35

4. Dihydroxy-acid dehydratase (2,3-dihydroxy-3-methylbutanoate), EC 4.2.1.9
   (R)-2,3-Dihydroxy-3-methylbutanoate => 3-Methyl-2-oxobutanoate + H2O  (cytosol)
   Genes: k141_77_410

5. 2-isopropylmalate synthase, EC 2.3.3.13
   3-Methyl-2-oxobutanoate + Acetyl-CoA + H2O => 3-Carboxy-3-hydroxy-4-methylpentanoate + Coenzyme A + H+  (cytosol)
   Genes: k141_21_18

6. 2-isopropylmalate hydratase, EC 4.2.1.33
   2-Isopropylmaleate + H2O <=> 3-Carboxy-3-hydroxy-4-methylpentanoate  (cytosol)
   Genes: k141_21_16 or k141_21_17 or (k141_21_16 and k141_21_17)

7. Valine transaminase, EC 2.6.1.42, 2.6.1.6
   2-Oxoglutarate + L-Valine <=> 3-Methyl-2-oxobutanoate + L-Glutamate  (cytosol)
   Genes: k141_13_14 or k141_52_2

8. Valine-pyruvate aminotransferase, EC 2.6.1.66
   3-Methyl-2-oxobutanoate + L-Alanine <=> Pyruvate + L-Valine  (cytosol)
   Genes: k141_76_87

9. 2-aceto-2-hydroxybutanoate synthase, EC 2.2.1.6
   2-Oxobutanoate + H+ + Pyruvate => (S)-2-Aceto-2-hydroxybutanoate + CO2  (cytosol)
   Genes: k141_77_412 or k141_77_413 or (k141_77_412 and k141_77_413)

10. Ketol-acid reductoisomerase (2-Acetolactate), EC 1.1.1.86
   (S)-2-Aceto-2-hydroxybutanoate + H+ + Nicotinamide adenine dinucleotide phosphate - reduced <=> (R)-2,3-Dihydroxy-3-methylpentanoate + Nicotinamide adenine dinucleotide phosphate  (cytosol)
   Genes: k141_77_411

11. Dihydroxy-acid dehydratase (2,3-dihydroxy-3-methylpentanoate), EC 4.2.1.9
   (R)-2,3-Dihydroxy-3-methylpentanoate => (S)-3-Methyl-2-oxopentanoate + H2O  (cytosol)
   Genes: k141_77_410

12. Isoleucine transaminase, EC 2.6.1.42
   2-Oxoglutarate + L-Isoleucine <=> (S)-3-Methyl-2-oxopentanoate + L-Glutamate  (cytosol)
   Genes: k141_52_2

13. Leucine transaminase, EC 2.6.1.42, 2.6.1.6, 2.6.1.67
   2-Oxoglutarate + L-Leucine <=> 4-Methyl-2-oxopentanoate + L-Glutamate  (cytosol)
   Genes: k141_52_2

14. Acetolactate synthase, EC 2.2.1.6
   H+ + 2 Pyruvate => (S)-2-Acetolactate + CO2  (cytosol)
   Genes: k141_40_5 or k141_77_412 or k141_77_413 or (k141_77_412 and k141_77_413)

15. Ketol-acid reductoisomerase (2,3-dihydroxy-3-methylbutanoate), EC 1.1.1.383, 1.1.1.86
   (R)-2,3-Dihydroxy-3-methylbutanoate + Nicotinamide adenine dinucleotide phosphate <=> (S)-2-Acetolactate + H+ + Nicotinamide adenine dinucleotide phosphate - reduced  (cytosol)
   Genes: k141_77_411

16. 3-isopropylmalate dehydrogenase, EC 1.1.1.85
   3-Carboxy-2-hydroxy-4-methylpentanoate + Nicotinamide adenine dinucleotide => 3-Carboxy-4-methyl-2-oxopentanoate + H+ + Nicotinamide adenine dinucleotide - reduced  (cytosol)
   Genes: k141_21_15 or k141_67_2

17. 2-Oxo-4-methyl-3-carboxypentanoate decarboxylation, EC 1.1.1.85
   3-Carboxy-4-methyl-2-oxopentanoate + H+ => 4-Methyl-2-oxopentanoate + CO2  (cytosol)
   Genes: k141_21_15 or k141_52_2 or k141_67_2 (can also be spontaneous)

18. 3-isopropylmalate dehydratase, EC 4.2.1.33
   3-Carboxy-2-hydroxy-4-methylpentanoate <=> 2-Isopropylmaleate + H2O  (cytosol)
   Genes: k141_21_16 or k141_21_17 or (k141_21_16 and k141_21_17)

19. MB2CFO
   Flavin adenine dinucleotide oxidized + 2-methylbutanoyl-CoA => Trans-2-Methylbut-2-enoyl-CoA + Flavin adenine dinucleotide reduced + 4 H+  (cytosol)
   Genes: k141_9_35

20. Methylmalonate semialdehyde dehydrogenase, EC 1.2.1.27
   2-Methyl-3-oxopropanoate + Coenzyme A + Nicotinamide adenine dinucleotide => CO2 + Nicotinamide adenine dinucleotide - reduced + Propanoyl-CoA  (cytosol)

21. L-threonine deaminase, EC 4.3.1.19
   L-Threonine => 2-Oxobutanoate + Ammonium  (cytosol)
   Genes: k141_40_5 or k141_74_17 or k141_77_414

22. Isoleucine biosynthesi step i
   2-Oxobutanoate + Hydroxy ethyl Thiamin diphosphate => (S)-2-Aceto-2-hydroxybutanoate + Thiamine diphosphate  (cytosol)
   Genes: k141_77_413 or (k141_77_412 and k141_77_413)

Genes: k141_77_412, k141_77_413, k141_40_5, k141_9_35, k141_77_410, k141_52_69, k141_52_2, k141_21_15, k141_67_2, k141_21_16, k141_21_17, k141_21_18, k141_77_411, k141_74_17, k141_77_414, k141_13_14, k141_76_87

Subsystem: Valine, leucine, and isoleucine metabolism